Microcystis_aeruginosa_PCC_9443_net_KBase_model (jackmeersman/ComputationalBiologyResearch): Folate biosynthesis
Organism: Microcystis aeruginosa PCC 9443
16 reactions and 23 genes.
The model file names no subsystems; reactions are grouped by the subsystem or pathway that their identifiers have in BiGG, VMH, KEGG or MetaCyc, so a group may be only a fragment of its pathway.

- NADP + Tetrahydrobiopterin <-> NADPH + H+ + 6-Lactoyl-5,6,7,8-tetrahydropterin in the cytosol_0. Tetrahydrobiopterin:NADP+ oxidoreductase (EC 1.1.1.153), encoded by ((kb|g.24952.CDS.365)) or ((kb|g.24952.CDS.365)).
- NADP + 6-Lactoyl-5,6,7,8-tetrahydropterin <-> NADPH + H+ + 6-Pyruvoyltetrahydropterin in the cytosol_0. 6-Lactoyl-5,6,7,8-tetrahydropterin:NADP+ 2'-oxidoreductase (EC 1.1.1.153, 1.1.1.220), encoded by ((kb|g.24952.CDS.365)) or ((kb|g.24952.CDS.365)).
- 7,8-Dihydroneopterin 3'-triphosphate <-> Triphosphate + 6-Pyruvoyltetrahydropterin in the cytosol_0. 2 amino 4 hydroxy 6 erythro 1 2 3 trihydroxypropyl dihydropteridine triphosphate lyase (EC 4.2.3.12), encoded by kb|g.24952.CDS.3833.
- L-Glutamine + Chorismate <-> L-Glutamate + ADC in the cytosol_0. chorismate:L-glutamine aminotransferase (EC 2.6.1.85), encoded by ((kb|g.24952.CDS.2235)) or ((kb|g.24952.CDS.2235)) or ((kb|g.24952.CDS.5206)).
- ATP + L-Glutamate + Dihydropteroate -> ADP + Phosphate + H+ + Dihydrofolate in the cytosol_0. 7,8-dihydropteroate:L-glutamate ligase (ADP-forming) (EC 6.3.2.12, 6.3.2.17), encoded by (kb|g.24952.CDS.156) and (kb|g.24952.CDS.156).
- ATP + L-Glutamate + Tetrahydrofolate -> ADP + Phosphate + H+ + THF-L-glutamate in the cytosol_0. Tetrahydrofolate:L-glutamate gamma-ligase (ADP-forming) (EC 6.3.2.17), encoded by (kb|g.24952.CDS.156) and (kb|g.24952.CDS.156).
- ADC -> Pyruvate + H+ + ABEE in the cytosol_0. 4-amino-4-deoxychorismate pyruvate-lyase (EC 4.1.3.38), encoded by kb|g.24952.CDS.1343.
- ABEE + 2-Amino-4-hydroxy-6-hydroxymethyl-7-8-dihydropteridinediphosphate -> PPi + H+ + Dihydropteroate in the cytosol_0. 2 amino 4 hydroxy 6 hydroxymethyl 7 8 dihydropteridine diphosphate 4 aminobenzoate 2 amino 4 hydroxydihydropteridine 6 methenyltransferase (EC 2.5.1.15), encoded by kb|g.24952.CDS.5135.
- ABEE + 6-hydroxymethyl dihydropterin <-> H2O + Dihydropteroate in the cytosol_0. 2 amino 4 hydroxy 6 hydroxymethyl 7 8 dihydropteridine 4 aminobenzoate 2 amino 4 hydroxydihydropteridine 6 methenyltransferase (EC 2.5.1.15), encoded by kb|g.24952.CDS.5135.
- H2O + GTP -> Formamidopyrimidine nucleoside triphosphate in the cytosol_0. GTP 8 9 hydrolase (EC 3.5.4.16), encoded by kb|g.24952.CDS.239.
- H2O + Formamidopyrimidine nucleoside triphosphate <-> Formate + H+ + 2,5-Diaminopyrimidine nucleoside triphosphate in the cytosol_0. formamidopyrimidine nucleoside triphosphate amidohydrolase (EC 3.5.4.16), encoded by kb|g.24952.CDS.239.
- 2,5-Diaminopyrimidine nucleoside triphosphate <-> 2,5-Diamino-6-(5'-triphosphoryl-3',4'-trihydroxy-2'-oxopentyl)- amino-4-oxopyrimidine in the cytosol_0. 2 5 Diaminopyrimidine nucleoside triphosphate mutase (EC 3.5.4.16), encoded by kb|g.24952.CDS.239.
- 2,5-Diamino-6-(5'-triphosphoryl-3',4'-trihydroxy-2'-oxopentyl)- amino-4-oxopyrimidine -> H2O + 7,8-Dihydroneopterin 3'-triphosphate in the cytosol_0. 2 Amino 4 hydroxy 6 erythro 1 2 3 trihydroxypropyl dihydropteridine triphosphate hydrolase (EC 3.5.4.16), encoded by kb|g.24952.CDS.239.
- 3 H2O + 7,8-Dihydroneopterin 3'-triphosphate -> 3 Phosphate + 3 H+ + Dihydroneopterin in the cytosol_0. 2 Amino 4 hydroxy 6 erythro 1 2 3 trihydroxypropyl dihydropteridine triphosphate phosphohydrolase alkaline optimum (EC 3.1.3.1), encoded by kb|g.24952.CDS.1544 or kb|g.24952.CDS.4327 or kb|g.24952.CDS.3056 or kb|g.24952.CDS.3985 or kb|g.24952.CDS.955 or kb|g.24952.CDS.4742 or kb|g.24952.CDS.1184 or kb|g.24952.CDS.3713 or kb|g.24952.CDS.1574 or kb|g.24952.CDS.2714 or kb|g.24952.CDS.2739 or kb|g.24952.CDS.2877 or kb|g.24952.CDS.2124.
- Dihydroneopterin <-> Glycolaldehyde + 6-hydroxymethyl dihydropterin in the cytosol_0. 2 amino 4 hydroxy 6 D erythro 1 2 3 trihydroxypropyl 7 8 dihydropteridine glycolaldehyde lyase (EC 4.1.2.25), encoded by kb|g.24952.CDS.3107.
- ATP + 6-hydroxymethyl dihydropterin <-> AMP + H+ + 2-Amino-4-hydroxy-6-hydroxymethyl-7-8-dihydropteridinediphosphate in the cytosol_0. ATP 2 amino 4 hydroxy 6 hydroxymethyl 7 8 dihydropteridine 6 pyrophosphotransferase (EC 2.7.6.3), encoded by kb|g.24952.CDS.4073.

Genes: kb|g.24952.CDS.5135, kb|g.24952.CDS.3107, kb|g.24952.CDS.239, kb|g.24952.CDS.365, kb|g.24952.CDS.4073, kb|g.24952.CDS.3833, kb|g.24952.CDS.1544, kb|g.24952.CDS.4327, kb|g.24952.CDS.3056, kb|g.24952.CDS.3985, kb|g.24952.CDS.955, kb|g.24952.CDS.4742, kb|g.24952.CDS.1184, kb|g.24952.CDS.3713, kb|g.24952.CDS.1574, kb|g.24952.CDS.2714, kb|g.24952.CDS.2739, kb|g.24952.CDS.2877, kb|g.24952.CDS.2124, kb|g.24952.CDS.1343, kb|g.24952.CDS.2235, kb|g.24952.CDS.5206, kb|g.24952.CDS.156